One subsystem of Path2Models BMID000000140733, a genome-scale metabolic model of Helicobacter pylori (strain ATCC 700392 / 26695): 27 reactions and 16 genes.
The model assigns no subsystems; reactions are grouped by the KEGG pathway of their KEGG reaction, so a group may be only a fragment of its pathway. Arrows are two-way because the pipeline did not curate directions.

1. L-serine hydro-lyase [adding 1-C-(indol-3-yl)glycerol 3-phosphate; L-tryptophan and glyceraldehyde-3-phosphate-forming], EC 4.2.1.20
   H2O + D-glyceraldehyde 3-phosphate + L-tryptophan zwitterion <-> L-serine + (1S,2R)-1-C-(indol-3-yl)glycerol 3-phosphate(2-)  (intracellular)
   Genes: HP1277 or HP1278

2. (1S,2R)-1-C-(indol-3-yl)glycerol 3-phosphate D-glyceraldehyde-3-phosphate-lyase, EC 4.1.2.8, 4.2.1.20
   indole + D-glyceraldehyde 3-phosphate <-> (1S,2R)-1-C-(indol-3-yl)glycerol 3-phosphate(2-)  (intracellular)
   Genes: HP1277

3. 1-(2-Carboxyphenylamino)-1-deoxy-D-ribulose-5-phosphate carboxy-lyase(cyclizing), EC 4.1.1.48
   H(+) + 1-(2-carboxylatophenylamino)-1-deoxy-D-ribulose 5-phosphate(3-) <-> CO(2) + H2O + (1S,2R)-1-C-(indol-3-yl)glycerol 3-phosphate(2-)  (intracellular)
   Genes: HP1279

4. Prephenate:NAD+ oxidoreductase(decarboxylating), EC 1.3.1.12, 1.3.1.43, 1.3.1.52
   prephenate + NAD(+) <-> NADH(2-) + CO(2) + 3-(4-hydroxyphenyl)pyruvate  (intracellular)
   Genes: HP1380

5. L-tyrosine:2-oxoglutarate aminotransferase, EC 2.6.1.1, 2.6.1.5, 2.6.1.57, 2.6.1.9
   2-oxoglutarate + L-tyrosine zwitterion <-> 3-(4-hydroxyphenyl)pyruvate + L-glutamate  (intracellular)
   Genes: HP0672

6. Prephenate:NADP+ oxidoreductase(decarboxylating), EC 1.3.1.13, 1.3.1.43
   CO(2) + 3-(4-hydroxyphenyl)pyruvate + NADPH <-> NADP(+) + prephenate  (intracellular)
   Genes: HP1380

7. Shikimate:NADP+ 3-oxidoreductase, EC 1.1.1.25, 1.1.1.282
   H(+) + NADPH + 3-Dehydroshikimate <-> NADP(+) + shikimate  (intracellular)
   Genes: HP1249

8. ATP:shikimate 3-phosphotransferase, EC 2.7.1.71
   H(+) + 3-phosphoshikimate + ADP <-> ATP + shikimate  (intracellular)
   Genes: HP0157

9. Shikimate:pyrroloquinoline-quinone 3-oxidoreductase, EC 1.1.5.8, 1.1.99.25
   3-Dehydroshikimate + pyrroloquinoline quinol(3-) <-> pyrroloquinoline quinone + shikimate  (intracellular)
   Genes: HP1249

10. shikimate:NAD+ 3-oxidoreductase, EC 1.1.1.-, 1.1.1.25, 1.1.1.282
   H(+) + NADH(2-) + 3-Dehydroshikimate <-> shikimate + NAD(+)  (intracellular)
   Genes: HP1249

11. L-phenylalanine:NAD+ oxidoreductase (deaminating), EC 1.4.1.20, 1.4.1.9
   H2O + NAD(+) + L-phenylalanine <-> H(+) + NADH(2-) + NH4(+) + keto-phenylpyruvate  (intracellular)
   Genes: HP0672

12. chorismate pyruvate-lyase (amino-accepting; anthranilate-forming), EC 4.1.3.27
   H(+) + anthranilate + H2O + pyruvate <-> NH4(+) + chorismate(2-)  (intracellular)
   Genes: HP1281 or HP1282

13. 5-O-(1-Carboxyvinyl)-3-phosphoshikimate phosphate-lyase (chorismate-forming), EC 4.2.3.5
   chorismate(2-) + phosphate <-> 5-O-(1-carboxylatovinyl)-3-phosphonatoshikimate  (intracellular)
   Genes: HP0663

14. Phosphoenolpyruvate:3-phosphoshikimate 5-O-(1-carboxyvinyl)-transferase, EC 2.5.1.19
   3-phosphoshikimate + phosphoenolpyruvate <-> 5-O-(1-carboxylatovinyl)-3-phosphonatoshikimate + phosphate  (intracellular)
   Genes: HP0401

15. Chorismate pyruvate-lyase (amino-accepting), EC 4.1.3.27
   H(+) + anthranilate + pyruvate + L-glutamate <-> chorismate(2-) + L-glutamine zwitterion  (intracellular)
   Genes: HP1281 or HP1282

16. Chorismate pyruvatemutase, EC 5.4.99.5
   chorismate(2-) <-> prephenate  (intracellular)
   Genes: HP0291

17. L-Phenylalanine:oxygen oxidoreductase (deaminating), EC 1.4.3.2
   H2O + dioxygen + L-phenylalanine <-> NH4(+) + keto-phenylpyruvate + hydrogen peroxide  (intracellular)
   Genes: HP0672

18. L-Tyrosine:oxygen oxidoreductase (deaminating), EC 1.4.3.2
   H(+) + H2O + dioxygen + L-tyrosine zwitterion <-> H(+) + NH4(+) + 3-(4-hydroxyphenyl)pyruvate + hydrogen peroxide  (intracellular)
   Genes: HP0672

19. L-tyrosine:pyruvate aminotransferase, EC 2.6.1.58
   pyruvate + L-tyrosine zwitterion <-> 3-(4-hydroxyphenyl)pyruvate + L-alanine zwitterion  (intracellular)
   Genes: HP0672

20. L-phenylalanine:pyruvate aminotransferase, EC 2.6.1.58
   pyruvate + L-phenylalanine <-> keto-phenylpyruvate + L-alanine zwitterion  (intracellular)
   Genes: HP0672

21. L-Phenylalanine:2-oxoglutarate aminotransferase, EC 2.6.1.1, 2.6.1.24, 2.6.1.42, 2.6.1.5, 2.6.1.57, 2.6.1.58, 2.6.1.60, 2.6.1.7, 2.6.1.9
   2-oxoglutarate + L-phenylalanine <-> keto-phenylpyruvate + L-glutamate  (intracellular)
   Genes: HP0672

22. L-serine hydro-lyase (adding indole; L-tryptophan-forming), EC 4.2.1.122, 4.2.1.20
   H2O + L-tryptophan zwitterion <-> indole + L-serine  (intracellular)
   Genes: HP1278 or HP1277

23. Phosphoenolpyruvate:D-erythrose-4-phosphate C-(1-carboxyvinyl)transferase (phosphate hydrolysing, 2-carboxy-2-oxoethyl-forming), EC 2.5.1.54, 4.1.2.15
   H2O + D-erythrose 4-phosphate(2-) + phosphoenolpyruvate <-> 7-phospho-2-dehydro-3-deoxy-D-arabino-heptonate + phosphate  (intracellular)
   Genes: HP0134

24. 2-Dehydro-3-deoxy-D-arabino-heptonate 7-phosphate phosphate-lyase (cyclyzing), EC 4.2.3.4, 4.6.1.3
   (-)-3-dehydroquinate + phosphate <-> 7-phospho-2-dehydro-3-deoxy-D-arabino-heptonate  (intracellular)
   Genes: HP0283

25. N-(5-Phospho-D-ribosyl)anthranilate:pyrophosphate phosphoribosyl-transferase, EC 2.4.2.18
   anthranilate + 5-phosphoribosyl diphosphate <-> diphosphate(3-) + N-(5-phosphonato-beta-D-ribosyl)anthranilate  (intracellular)
   Genes: HP1280

26. N-(5-Phospho-beta-D-ribosyl)anthranilate ketol-isomerase, EC 5.3.1.24
   N-(5-phosphonato-beta-D-ribosyl)anthranilate <-> 1-(2-carboxylatophenylamino)-1-deoxy-D-ribulose 5-phosphate(3-)  (intracellular)
   Genes: HP1279

27. 3-Dehydroquinate hydro-lyase, EC 4.2.1.10
   H2O + 3-Dehydroshikimate <-> (-)-3-dehydroquinate  (intracellular)
   Genes: HP1038

Subsystem: Phenylalanine, tyrosine and tryptophan biosynthesis